# Glycine, serine and threonine metabolism - Blattabacterium sp. (Blaberus giganteus)
KEGG pathway bbg00260
Organism: Blattabacterium sp. (Blaberus giganteus) (Prokaryotes > Bacteria > Bacteroidota > Blattabacterium)
Derived from the reference map by orthology, which does not show that the pathway is active here.
Class: Metabolism > Amino acid metabolism

Serine is derived from 3-phospho-D-glycerate, an intermediate of glycolysis, and glycine is derived from serine. Threonine is an essential amino acid, which animals cannot synthesize. In bacteria and plants, threonine is derived from aspartate.

Threonine biosynthesis, aspartate => homoserine => threonine (module M00018, complete in this genome)
1) L-Aspartate => 4-Phospho-L-aspartate. ATP + L-Aspartate <=> ADP + 4-Phospho-L-aspartate (R00480, EC 2.7.2.4). Catalysed by bifunctional aspartokinase / homoserine dehydrogenase 1: thrA (BGIGA_135).
2) 4-Phospho-L-aspartate => L-Aspartate 4-semialdehyde. L-Aspartate 4-semialdehyde + Orthophosphate + NADP+ <=> 4-Phospho-L-aspartate + NADPH + H+ (R02291, EC 1.2.1.11). Catalysed by aspartate-semialdehyde dehydrogenase: asd (BGIGA_335).
3) L-Aspartate 4-semialdehyde <=> L-Homoserine. L-Homoserine + NAD+ <=> L-Aspartate 4-semialdehyde + NADH + H+ (R01773, EC 1.1.1.3). Catalysed by bifunctional aspartokinase / homoserine dehydrogenase 1: thrA. Alternatively: L-Homoserine + NADP+ <=> L-Aspartate 4-semialdehyde + NADPH + H+ (R01775, EC 1.1.1.3). Catalysed by bifunctional aspartokinase / homoserine dehydrogenase 1: thrA.
4) L-Homoserine => O-Phospho-L-homoserine. ATP + L-Homoserine <=> ADP + O-Phospho-L-homoserine (R01771, EC 2.7.1.39). Catalysed by homoserine kinase: thrB (BGIGA_136).
5) O-Phospho-L-homoserine => L-Threonine. O-Phospho-L-homoserine + H2O <=> L-Threonine + Orthophosphate (R01466, EC 4.2.3.1). Catalysed by threonine synthase: thrC (BGIGA_137).

Glycine cleavage system (module M00621, complete in this genome)
1) Glycine + Lipoylprotein <=> [Protein]-S8-aminomethyldihydrolipoyllysine + CO2 (R03425, EC 1.4.4.2). Catalysed by glycine cleavage system P protein (glycine dehydrogenase): gcvP (BGIGA_025).
2) [Protein]-S8-aminomethyldihydrolipoyllysine + Tetrahydrofolate <=> Dihydrolipoylprotein + 5,10-Methylenetetrahydrofolate + Ammonia (R04125, EC 2.1.2.10). Catalysed by glycine cleavage system T protein (aminomethyltransferase): gcvT (BGIGA_438).
3) Dihydrolipoylprotein => Lipoylprotein. Dihydrolipoylprotein + NAD+ <=> Lipoylprotein + NADH + H+ (R03815, EC 1.8.1.4). Catalysed by dihydrolipoyl dehydrogenase: lpdA (BGIGA_412), lpdA (BGIGA_479).
4) From the substrate of step 2: Glycine + Tetrahydrofolate => Ammonia + 5,10-Methylenetetrahydrofolate. Glycine + Tetrahydrofolate + NAD+ <=> 5,10-Methylenetetrahydrofolate + Ammonia + CO2 + NADH + H+ (R01221, EC 1.4.1.27). Catalysed by glycine cleavage system P protein (glycine dehydrogenase): gcvP; dihydrolipoyl dehydrogenase: lpdA; glycine cleavage system T protein (aminomethyltransferase): gcvT; glycine cleavage system H protein: gcvH (BGIGA_219).

Serine biosynthesis, glycerate-3P => serine (module M00020, partly present)
1) 3-Phospho-D-glycerate <=> 3-Phosphonooxypyruvate. 3-Phospho-D-glycerate + NAD+ <=> 3-Phosphonooxypyruvate + NADH + H+ (R01513, EC 1.1.1.95). Catalysed by D-3-phosphoglycerate dehydrogenase / 2-oxoglutarate reductase: serA (BGIGA_351).
2) 3-Phosphonooxypyruvate <=> O-Phospho-L-serine. O-Phospho-L-serine + 2-Oxoglutarate <=> 3-Phosphonooxypyruvate + L-Glutamate (R04173, EC 2.6.1.52). Catalysed by phosphoserine aminotransferase: serC (BGIGA_208).
3) O-Phospho-L-serine => L-Serine. Reaction R00582. No gene is listed for this step.

Further reactions
  L-Serine => Pyruvate. L-Serine <=> Pyruvate + Ammonia (R00220, EC 4.3.1.19). Catalysed by threonine dehydratase: ilvA (BGIGA_086).
  L-Threonine => 2-Oxobutanoate. L-Threonine <=> 2-Oxobutanoate + Ammonia (R00996, EC 4.3.1.19). Catalysed by threonine dehydratase: ilvA.
  L-Serine => Phosphatidylserine. CDP-diacylglycerol + L-Serine <=> CMP + Phosphatidylserine (R01800, EC 2.7.8.8). Catalysed by CDP-diacylglycerol---serine O-phosphatidyltransferase: pgsA (BGIGA_107).
  L-Serine => L-Tryptophan. L-Serine + Indoleglycerol phosphate <=> L-Tryptophan + D-Glyceraldehyde 3-phosphate + H2O (R02722, EC 4.2.1.20). Catalysed by tryptophan synthase alpha chain: trpA (BGIGA_210); tryptophan synthase beta chain: trpB (BGIGA_211).
  2-Phospho-D-glycerate <=> 3-Phospho-D-glycerate (R01518, EC 5.4.2.12). Catalysed by 2,3-bisphosphoglycerate-independent phosphoglycerate mutase: gpmM (BGIGA_396).

Modules complete in this genome
  Threonine biosynthesis, aspartate => homoserine => threonine (M00018)
  Glycine cleavage system (M00621)
